Folate biosynthesis in Lactobacillus delbrueckii subsp. indicus
Subsystem of Lactobacillus delbrueckii subsp. indicus strain JCM 15610 (Tjmoutinho/Lactobacillus), a genome-scale metabolic model of Lactobacillus delbrueckii subsp. indicus. It holds 12 reactions and 8 genes.
The model file names no subsystems; reactions are grouped by the subsystem or pathway that their identifiers have in BiGG, VMH, KEGG or MetaCyc, so a group may be only a fragment of its pathway.

- H2O + GTP → Formamidopyrimidine nucleoside triphosphate in the cytosol. GTP 8,9-hydrolase (EC 3.5.4.16), encoded by 249265_._3_._peg_._291 or (249265_._3_._peg_._1002 or 249265_._3_._peg_._1919).
- H2O + Formamidopyrimidine nucleoside triphosphate ⇌ Formate + H+ + 2,5-Diaminopyrimidine nucleoside triphosphate in the cytosol. formamidopyrimidine nucleoside triphosphate amidohydrolase (EC 3.5.4.16), encoded by 249265_._3_._peg_._291 or (249265_._3_._peg_._1002 or 249265_._3_._peg_._1919).
- 2,5-Diaminopyrimidine nucleoside triphosphate ⇌ 2,5-Diamino-6-(5'-triphosphoryl-3',4'-trihydroxy-2'-oxopentyl)- amino-4-oxopyrimidine in the cytosol. 2,5-Diaminopyrimidine nucleoside triphosphate mutase (EC 3.5.4.16), encoded by 249265_._3_._peg_._291 or (249265_._3_._peg_._1002 or 249265_._3_._peg_._1919).
- 2,5-Diamino-6-(5'-triphosphoryl-3',4'-trihydroxy-2'-oxopentyl)- amino-4-oxopyrimidine → H2O + 7,8-Dihydroneopterin 3'-triphosphate in the cytosol. 2-Amino-4-hydroxy-6-(erythro-1,2,3-trihydroxypropyl) dihydropteridine triphosphate hydrolase (EC 3.5.4.16), encoded by 249265_._3_._peg_._291 or (249265_._3_._peg_._1002 or 249265_._3_._peg_._1919).
- H2O + 7,8-Dihydroneopterin 3'-triphosphate → PPi + 2 H+ + Dihydroneopterin phosphate in the cytosol. Dihydroneopterin triphosphate pyrophosphatase (EC 3.6.1.-, 3.6.1.67), encoded by 249265_._3_._peg_._294.
- H2O + Dihydroneopterin phosphate → Phosphate + Dihydroneopterin in the cytosol. Dihydroneopterin monophosphate dephosphorylase (EC 3.6.1.-), encoded by 249265_._3_._peg_._294.
- Dihydroneopterin ⇌ Glycolaldehyde + 6-hydroxymethyl dihydropterin in the cytosol. 2-amino-4-hydroxy-6-(D-erythro-1,2,3-trihydroxypropyl)-7,8-dihydropteridine glycolaldehyde-lyase (EC 4.1.2.25), encoded by 249265_._3_._peg_._290.
- ATP + 6-hydroxymethyl dihydropterin ⇌ AMP + H+ + 2-Amino-4-hydroxy-6-hydroxymethyl-7-8-dihydropteridinediphosphate in the cytosol. ATP:2-amino-4-hydroxy-6-hydroxymethyl-7,8-dihydropteridine 6'-pyrophosphotransferase (EC 2.7.6.3), encoded by 249265_._3_._peg_._291.
- ABEE + 2-Amino-4-hydroxy-6-hydroxymethyl-7-8-dihydropteridinediphosphate → PPi + H+ + Dihydropteroate in the cytosol. 2-amino-4-hydroxy-6-hydroxymethyl-7,8-dihydropteridine-diphosphate:4-aminobenzoate 2-amino-4-hydroxydihydropteridine-6-methenyltransferase (EC 2.5.1.15), encoded by 249265_._3_._peg_._293.
- ABEE + 6-hydroxymethyl dihydropterin ⇌ H2O + Dihydropteroate in the cytosol. 2-amino-4-hydroxy-6-hydroxymethyl-7,8-dihydropteridine:4-aminobenzoate 2-amino-4-hydroxydihydropteridine-6-methenyltransferase (EC 2.5.1.15), encoded by 249265_._3_._peg_._293.
- ATP + L-Glutamate + Dihydropteroate → ADP + Phosphate + H+ + Dihydrofolate in the cytosol. 7,8-dihydropteroate:L-glutamate ligase (ADP-forming) (EC 6.3.2.12, 6.3.2.17), encoded by (249265_._3_._peg_._292 or 249265_._3_._peg_._686) and (249265_._3_._peg_._292 or 249265_._3_._peg_._686).
- ATP + L-Glutamate + Tetrahydrofolate → ADP + Phosphate + H+ + THF-L-glutamate in the cytosol. Tetrahydrofolate:L-glutamate gamma-ligase (ADP-forming) (EC 6.3.2.17), encoded by (249265_._3_._peg_._292 or 249265_._3_._peg_._686) and (249265_._3_._peg_._292 or 249265_._3_._peg_._686).

Genes: 249265_._3_._peg_._293, 249265_._3_._peg_._290, 249265_._3_._peg_._294, 249265_._3_._peg_._291, 249265_._3_._peg_._1002, 249265_._3_._peg_._1919, 249265_._3_._peg_._292, 249265_._3_._peg_._686